Pathway: Phosphotransferase system (PTS) - Photorhabdus laumondii subsp. laumondii DSPV002N
KEGG pathway plum02060
Organism: Photorhabdus laumondii subsp. laumondii DSPV002N (Prokaryotes > Bacteria > Enterobacteria > Photorhabdus)
Derived from the reference map by orthology, which does not show that the pathway is active here.
Only part of this genome's gene assignments is listed here.
Class: Environmental Information Processing > Membrane transport

Interactions and regulation (reference wiring, genes placed by orthology):
  A4R40_06960 [ptsI] activates A4R40_06965 [ptsH] by phosphorylation.
  A4R40_06965 [ptsH] activates A4R40_06955 [crr], A4R40_06585 [nagE], the complex of A4R40_01565 [malX]/A4R40_09950 [malX] + A4R40_06955 [crr], A4R40_02895 [bglF]/A4R40_02905 [bglF], the complex of A4R40_16425 [treB] + A4R40_06955 [crr], the complex of murP + A4R40_06955 [crr], the complex of A4R40_13725 [celB] + A4R40_13720 [celA] + A4R40_13730 [celC], the complex of A4R40_13445 [manZ] + A4R40_13440 [manY] + A4R40_13435 [manX], the complex of A4R40_04175 [agaV] + A4R40_04185 [agaE] + A4R40_04180 [agaW] + A4R40_04190 [agaF], A4R40_04190 [agaF] and the complex of A4R40_09920 [ulaA] + cmtB + A4R40_09915 [ulaB] by phosphorylation.
  A4R40_06955 [crr] is linked to D-Glucose 6-phosphate (relation type not given).
  The complex of A4R40_13445 [manZ] + A4R40_13440 [manY] + A4R40_13435 [manX] is linked to D-Mannose 6-phosphate (relation type not given).
  A4R40_06585 [nagE] is linked to N-Acetyl-D-glucosamine 6-phosphate (relation type not given).
  The complex of A4R40_01565 [malX]/A4R40_09950 [malX] + A4R40_06955 [crr] is linked to Maltose 6'-phosphate/D-Glucose 6-phosphate (relation type not given).
  A4R40_02895 [bglF]/A4R40_02905 [bglF] is linked to Arbutin 6-phosphate/Salicin 6-phosphate (relation type not given).
  A4R40_06955 [crr] is linked to Arbutin 6-phosphate/Salicin 6-phosphate/6-Phospho-beta-D-glucosyl-(1,4)-D-glucose (relation type not given).
  A4R40_04190 [agaF] is linked to D-Galactosamine 6-phosphate (relation type not given).
  The complex of A4R40_04175 [agaV] + A4R40_04185 [agaE] + A4R40_04180 [agaW] + A4R40_04190 [agaF] is linked to N-Acetyl-D-galactosamine 6-phosphate (relation type not given).
  The complex of murP + A4R40_06955 [crr] is linked to N-Acetylmuramic acid 6-phosphate (relation type not given).
  The complex of A4R40_16425 [treB] + A4R40_06955 [crr] is linked to alpha,alpha'-Trehalose 6-phosphate (relation type not given).
  The complex of A4R40_09920 [ulaA] + cmtB + A4R40_09915 [ulaB] is linked to L-Ascorbate 6-phosphate (relation type not given).
  The complex of A4R40_13725 [celB] + A4R40_13720 [celA] + A4R40_13730 [celC] is linked to N,N'-Diacetylchitobiose 6'-phosphate/6-Phospho-beta-D-glucosyl-(1,4)-D-glucose (relation type not given).
  A4R40_06960 [ptsI] activates A4R40_09965 [fruB]/A4R40_06965 [ptsH] by phosphorylation.
  A4R40_09965 [fruB]/A4R40_06965 [ptsH] activates A4R40_09970 [fruA] by phosphorylation.
  D-Glucose is linked to A4R40_06955 [crr] (relation type not given).
  D-Mannose is linked to the complex of A4R40_13445 [manZ] + A4R40_13440 [manY] + A4R40_13435 [manX] (relation type not given).
  fruK is linked to beta-D-Fructose 1,6-bisphosphate (relation type not given).
  N-Acetyl-D-glucosamine is linked to A4R40_06585 [nagE] (relation type not given).
  Maltose/D-Glucose is linked to the complex of A4R40_01565 [malX]/A4R40_09950 [malX] + A4R40_06955 [crr] (relation type not given).
  A4R40_03065 [ptsP] activates A4R40_20095 [ptsO] by phosphorylation.
  A4R40_20095 [ptsO] activates A4R40_20085 [ptsN] by phosphorylation.
  Arbutin/Salicin is linked to A4R40_02895 [bglF]/A4R40_02905 [bglF] (relation type not given).
  Arbutin/Salicin/Cellobiose is linked to A4R40_06955 [crr] (relation type not given).
  N-Acetyl-D-galactosamine is linked to the complex of A4R40_04175 [agaV] + A4R40_04185 [agaE] + A4R40_04180 [agaW] + A4R40_04190 [agaF] (relation type not given).
  D-Galactosamine is linked to A4R40_04190 [agaF] (relation type not given).
  Nitrogen is linked to A4R40_20085 [ptsN] (relation type not given).
  alpha,alpha-Trehalose is linked to the complex of A4R40_16425 [treB] + A4R40_06955 [crr] (relation type not given).
  N-Acetylmuramate is linked to the complex of murP + A4R40_06955 [crr] (relation type not given).
  Ascorbate is linked to the complex of A4R40_09920 [ulaA] + cmtB + A4R40_09915 [ulaB] (relation type not given).
  Cellobiose/Chitobiose is linked to the complex of A4R40_13725 [celB] + A4R40_13720 [celA] + A4R40_13730 [celC] (relation type not given).

Genes:
  fruK (A4R40_14250): 1-phosphofructokinase [K00882; EC 2.7.1.56]
  A4R40_04190: PTS N-acetylgalactosamine transporter subunit IIA [K02744; EC 2.7.1.-]
  A4R40_04175: PTS N-acetylgalactosamine transporter subunit IIB [K02745; EC 2.7.1.-]
  A4R40_04180: PTS N-acetylgalactosamine transporter subunit IIC [K02746]
  A4R40_04185: PTS N-acetylgalactosamine transporter subunit IID [K02747]
  A4R40_02895: hypothetical protein [K02757; EC 2.7.1.-]
  A4R40_02905: PTS beta-glucoside transporter subunit EIIBCA [K02757; EC 2.7.1.-]
  A4R40_13730: molecular chaperone TorD [K02759; EC 2.7.1.196, 2.7.1.205]
  A4R40_13720: PTS sugar transporter subunit IIB [K02760; EC 2.7.1.196, 2.7.1.205]
  A4R40_13725: PTS cellobiose transporter subunit IIC [K02761]
  A4R40_09970: PTS fructose transporter subunit EIIBC [K02770; EC 2.7.1.202]
  A4R40_06955: PTS glucose transporter subunit IIA [K02777; EC 2.7.1.-]
  A4R40_06965: PTS sugar transporter [K02784]
  A4R40_01565: hypothetical protein [K02791; EC 2.7.1.199, 2.7.1.208]
  A4R40_09950: PTS glucose transporter subunit IIBC [K02791; EC 2.7.1.199, 2.7.1.208]
  A4R40_13435: PTS mannose transporter subunit IIAB [K02794; EC 2.7.1.191]
  A4R40_13440: PTS mannose/fructose/sorbose transporter subunit IIC [K02795]
  A4R40_13445: PTS mannose transporter subunit IID [K02796]
  A4R40_06585: PTS N-acetyl-D-glucosamine transporter [K02804; EC 2.7.1.193]
  A4R40_20085: transcriptional regulator [K02806; EC 2.7.1.-]
  A4R40_16425: PTS trehalose transporter subunit IIBC [K02819; EC 2.7.1.201]
  cmtB (A4R40_09910): PTS mannitol transporter subunit IIA [K02821; EC 2.7.1.194]
  A4R40_09915: PTS ascorbate transporter subunit IIB [K02822; EC 2.7.1.194]
  A4R40_09920: PTS ascorbate transporter subunit IIC [K03475]
  A4R40_06960: phosphoenolpyruvate--protein phosphotransferase [K08483; EC 2.7.3.9]
  A4R40_03065: phosphoenolpyruvate--protein phosphotransferase PtsP [K08484; EC 2.7.3.9]
  A4R40_20095: phosphohistidinoprotein-hexose phosphotransferase [K08485]
  A4R40_09965: bifunctional PTS fructose transporter subunit IIA/HPr protein [K11183; EC 2.7.1.202]
  murP (A4R40_01965): PTS N-acetylmuramic acid transporter subunit IIBC [K11192; EC 2.7.1.192]
